Synthesis and degradation of ketone bodies in [Ruminococcus] sp. CAG:724 (metagenomic species pangenome msp_0823)
Subsystem of Gut microbiome atlas model msp_0823, a genome-scale metabolic model of [Ruminococcus] sp. CAG:724 (metagenomic species pangenome msp_0823). It holds 3 reactions.
The model file names no subsystems; reactions are grouped by the subsystem or pathway that their identifiers have in BiGG, VMH, KEGG or MetaCyc, so a group may be only a fragment of its pathway.

1. (S)-3-Hydroxy-3-methylglutaryl-CoA acetoacetate-lyase, EC 4.1.3.4
   HMG-CoA <=> Acetyl-CoA + Acetoacetate  (cytosol)

2. Succinyl-CoA:3-oxo-acid CoA-transferase, EC 2.8.3.5
   Succinyl-CoA + Acetoacetate <=> Succinate + Acetoacetyl-CoA  (cytosol)

3. (R)-3-Hydroxybutanoate:NAD+ oxidoreductase, EC 1.1.1.30
   NAD + (R)-3-Hydroxybutanoate <=> NADH + H+ + Acetoacetate  (cytosol)